One subsystem of AGORA2 Bacillus cereus str Schrouff, a genome-scale metabolic model of Bacillus cereus str Schrouff, version 2.01: 4 reactions and 1 gene.

- CMP-N-acetyl-beta-neuraminate(2-) + ganglioside GM1 <-> CMP + GD1b + H+ in the cytosol. GD1b synthase, encoded by IAW_RS03525.
- N-Acetyl-D-galactosaminyl-1,4-beta-N-acetylneuraminyl-2,3-alpha-D- galactosyl-1,4-beta-D-glucosylceramide + CMP-N-acetyl-beta-neuraminate(2-) <-> CMP + GD2 + H+ in the cytosol. GD2 synthase, encoded by IAW_RS03525.
- CMP-N-acetyl-beta-neuraminate(2-) + GT1a <-> CMP + GQ1 + H+ in the cytosol. GQ1 synthase, encoded by IAW_RS03525.
- CMP-N-acetyl-beta-neuraminate(2-) + N-acetylneuraminosyl-D-galactosyl-N-acetyl-D-galactosaminyl-(N-acetylneuraminosyl)-D-galactosyl-D-glucosylceramide dianion <-> CMP + GT1b + H+ in the cytosol. GT1b synthase, encoded by IAW_RS03525.

Subsystem: O-glycan degradation